One subsystem of Path2Models BMID000000140486, a genome-scale metabolic model of Legionella pneumophila (strain Lens): 20 reactions and 12 genes.
The model assigns no subsystems; reactions are grouped by the KEGG pathway of their KEGG reaction, so a group may be only a fragment of its pathway. Arrows are two-way because the pipeline did not curate directions.

reaction | equation | compartment | EC | gene rule | PMID
S-adenosyl-L-methionine:3-(all-trans-octaprenyl)benzene-1,2-diol 2-O-methyltransferase | H(+) + 2-methoxy-6-(all-trans-octaprenyl)phenol + S-adenosyl-L-homocysteine <-> S-adenosyl-L-methionine + 3-(all-trans-octaprenyl)benzene-1,2-diol | intracellular | 2.1.1.222, 2.1.1.64 | lpl1658 | -
R04987 | 3-(all-trans-octaprenyl)benzene-1,2-diol + H2O + NADP(+) <-> H(+) + 2-octaprenylphenol + dioxygen + NADPH | intracellular | 1.14.13.- | lpl2820 | -
3-octaprenyl-4-hydroxybenzoate carboxy-lyase | H(+) + 4-hydroxy-3-octaprenylbenzoate <-> CO(2) + 2-octaprenylphenol | intracellular | 4.1.1.- | lpl2796 or lpl2862 | -
4-hydroxy-3-polyprenylbenzoate carboxy-lyase | H(+) + 4-Hydroxy-3-polyprenylbenzoate <-> CO(2) + 2-Polyprenylphenol | intracellular | 4.1.1.- | lpl2796 or lpl2862 | -
2-polyprenylphenol,NADPH:oxygen oxidoreductase (6-hydroxylating) | H2O + NADP(+) + 2-Polyprenyl-6-hydroxyphenol <-> H(+) + dioxygen + 2-Polyprenylphenol + NADPH | intracellular | - | lpl2820 | -
4-Hydroxyphenylpyruvate:oxygen oxidoreductase (hydroxylating,decarboxylating) | CO(2) + homogentisate <-> 3-(4-hydroxyphenyl)pyruvate + dioxygen | intracellular | 1.13.11.27 | lpl2204 | -
L-tyrosine:2-oxoglutarate aminotransferase | 2-oxoglutarate + L-tyrosine zwitterion <-> 3-(4-hydroxyphenyl)pyruvate + L-glutamate | intracellular | 2.6.1.1, 2.6.1.5, 2.6.1.57, 2.6.1.9 | lpl0073 or lpl1206 or lpl1974 | -
R08775 | H2O + NADP(+) + 2-Polyprenyl-3-methyl-5-hydroxy-6-methoxy-1,4-benzoquinone <-> H(+) + dioxygen + NADPH + 2-Polyprenyl-3-methyl-6-methoxy-1,4-benzoquinone | intracellular | 1.14.13.- | lpl0029 | -
R08774 | S-adenosyl-L-homocysteine + 2-Polyprenyl-3-methyl-6-methoxy-1,4-benzoquinone <-> S-adenosyl-L-methionine + 2-Polyprenyl-6-methoxy-1,4-benzoquinone | intracellular | 2.1.1.201 | lpl2818 | -
R08773 | H2O + 2-Polyprenyl-6-methoxy-1,4-benzoquinone <-> dioxygen + 2-Polyprenyl-6-methoxyphenol | intracellular | 1.14.13.- | lpl0080 | -
S-adenosyl-L-methionine:3-polyprenylcatechol 1-O-methyltransferase | H(+) + S-adenosyl-L-homocysteine + 2-Polyprenyl-6-methoxyphenol <-> S-adenosyl-L-methionine + 2-Polyprenyl-6-hydroxyphenol | intracellular | 2.1.1.222 | lpl1658 | -
R08781 | S-adenosyl-L-homocysteine + Ubiquinone <-> S-adenosyl-L-methionine + 2-Polyprenyl-3-methyl-5-hydroxy-6-methoxy-1,4-benzoquinone | intracellular | 2.1.1.114, 2.1.1.64 | lpl1658 | -
R05614 | H(+) + S-adenosyl-L-homocysteine + Ubiquinone-8 <-> S-adenosyl-L-methionine + 5-hydroxy-6-methoxy-3-methyl-2-octaprenyl-1,4-benzoquinone | intracellular | 2.1.1.64 | lpl1658 | -
R06859 | H(+) + Phylloquinone + S-adenosyl-L-homocysteine <-> S-adenosyl-L-methionine + demethylphylloquinone | intracellular | 2.1.1.163 | lpl2818 | -
S-adenosyl-L-methione:demethylmenaquinone methyltransferase | H(+) + S-adenosyl-L-homocysteine + Menaquinone <-> S-adenosyl-L-methionine + 2-Demethylmenaquinone | intracellular | 2.1.1.163 | lpl2818 | -
methyltransferase | H(+) + S-adenosyl-L-homocysteine + 2-Octaprenyl-3-methyl-6-methoxy-1,4-benzoquinone <-> S-adenosyl-L-methionine + 6-methoxy-2-octaprenyl-1,4-benzoquinone | intracellular | 2.1.1.163, 2.1.1.201 | lpl2818 | -
R04989 | 2-methoxy-6-(all-trans-octaprenyl)phenol + dioxygen + NADPH <-> 6-methoxy-2-octaprenyl-1,4-benzoquinone + H2O + NADP(+) | intracellular | 1.14.13.- | lpl0080 | -
R04984 | H(+) + H2O + NADP(+) + 2-Hexaprenyl-3-methyl-5-hydroxy-6-methoxy-1,4-benzoquinone <-> H(+) + dioxygen + NADPH + 2-Hexaprenyl-3-methyl-6-methoxy-1,4-benzoquinone | intracellular | 1.14.13.- | lpl0029 | -
Polyisopentenylpyrolinate:4-hydroxybenzoate nonaprenyltransferase | H(+) + diphosphate(3-) + 4-Hydroxy-3-polyprenylbenzoate <-> 4-hydroxybenzoate + all-trans-Polyprenyl diphosphate | intracellular | 2.5.1.-, 2.5.1.39 | lpl1381 | -
all-trans-octaprenyl-diphosphate:4-hydroxybenzoate 3-octaprenyltransferase | 4-hydroxybenzoate + all-trans-Octaprenyl diphosphate <-> diphosphate(3-) + 4-hydroxy-3-octaprenylbenzoate | intracellular | 2.5.1.-, 2.5.1.39 | lpl1381 | -

Genes: lpl1658, lpl2820, lpl2796, lpl2862, lpl2204, lpl1381, lpl2818, lpl0029, lpl0080, lpl0073, lpl1206, lpl1974

Subsystem: Ubiquinone and other terpenoid-quinone biosynthesis